One subsystem of gapfilled_cpd00048_c0 (C-CoMP-STC/GEM-mit1002), a genome-scale metabolic model of an organism or community that the file does not name: 8 reactions and 6 genes.
The model file names no subsystems; reactions are grouped by the subsystem or pathway that their identifiers have in BiGG, VMH, KEGG or MetaCyc, so a group may be only a fragment of its pathway.

1. 2-hydroxymuconate-semialdehyde formylhydrolase, EC 3.7.1.9
   Formate + H+ + Oxopent-4-enoate <-> H2O + 2-Hydroxymuconic semialdehyde  (cytosol)
   Genes: 2015

2. 4-Carboxymethylbut-3-en-4-olide enol-lactonohydrolase, EC 3.1.1.24
   H2O + 3-oxoadipate-enol-lactone -> H+ + 3-Oxoadipate  (cytosol)
   Genes: 3757 or 231

3. Succinyl-CoA:3-oxoadipate CoA-transferase, EC 2.8.3.6
   5 H+ + Succinyl-CoA + 3-Oxoadipate <-> Succinate + 3-Oxoadipyl-CoA  (cytosol)
   Genes: 1921 or 1922

4. benzoate 1,2-dioxygenase, EC 1.14.12.10
   NADH + O2 + H+ + Benzoate -> NAD + cis-1,2-dihydroxybenzoate  (cytosol)

5. (1R,6S)-1,6-dihydroxycyclohexa-2,4-diene-1-carboxylate:NAD+ oxidoreductase (decarboxylating), EC 1.3.1.25
   NAD + cis-1,2-dihydroxybenzoate -> NADH + CO2 + Catechol  (cytosol)

6. Catechol:oxygen 2,3-oxidoreductase(decyclizing), EC 1.13.11.2
   O2 + Catechol -> H+ + 2-Hydroxymuconic semialdehyde  (cytosol)
   Genes: 2013

7. Catechol:oxygen 1,2-oxidoreductase(decyclizing), EC 1.13.11.1
   O2 + Catechol -> 2 H+ + cis,cis-Muconate  (cytosol)

8. Glutaconyl-1-CoA carboxy-lyase, EC 4.1.1.70, 7.2.4.e
   H+ + Glutaconyl-1-CoA -> CO2 + Crotonyl-CoA  (cytosol)

Subsystem: Benzoate degradation